One subsystem of Rhodobacter_sphaeroides_metabolic_model_iRsp1095 (DanniD3/REI601M_lokaverkefni), a genome-scale metabolic model of Cereibacter sphaeroides: 4 reactions and 5 genes.

- Thioredoxin + 3'-Phosphoadenylylsulfate <=> Thioredoxindisulfide + Sulfite + Adenosine3',5'-bisphosphate + 2 H in the cytosol. phosphoadenosine phosphosulfate reductase, encoded by RSP_1941.
- Hydrogensulfide + 3 Oxidizedferredoxin + 3 H2O <=> Sulfite + 3 Reducedferredoxin + 8 H in the cytosol. sulfite/nitrite reductase, encoded by RSP_1942.
- Thiosulfate <=> Sulfite + Sulfur in the cytosol. Thiosulfate/sulfite conversion, encoded by ?.
- Sulfite + Oxygen + H2O <=> Sulfate + H2O2 in the cytosol. Sulfite oxidase, encoded by RSP_1410 and RSP_1411.

Genes: RSP_1941, RSP_1942, ?, RSP_1410, RSP_1411

Subsystem: Sulfur metabolism